Phenylalanine metabolism in Moraxella catarrhalis RH4
Subsystem of 749219.3 (emmamglass/Bacterial_Pathogens_GENRE_Database), a genome-scale metabolic model of Moraxella catarrhalis RH4. It holds 11 reactions and 14 genes.
The model file names no subsystems; reactions are grouped by the subsystem or pathway that their identifiers have in BiGG, VMH, KEGG or MetaCyc, so a group may be only a fragment of its pathway.
Identifiers like cdrk:B9W14_03570 are KEGG genes, often of other species, which seem to stand in for this genome's matching genes.

1. Phenylpropanoate:NAD+ delta2-oxidoreductase (rxn01610_c), EC 1.3.1.31
   (E)-Cinnamate + NADH + H+ <-> Phenylpropanoate + NAD  (cytosol)
   Genes: cdrk:B9W14_03570

2. 2,3-Dehydroadipyl-Coa Hydratase (rxn37816_c), EC 4.2.1.17
   (3S)-3-Hydroxyadipyl-CoA <-> 5-Carboxy-2-pentenoyl-CoA + H2O  (cytosol)
   Genes: dex:HWD60_13890 or mct:MCR_0091 or anx:ACH33_09500

3. Succinyl-CoA:acetyl-CoA C-acyltransferase (rxn00598_c), EC 2.3.1.-, 2.3.1.16, 2.3.1.174
   Acetyl-CoA + Succinyl-CoA <-> 3-Oxoadipyl-CoA + CoA  (cytosol)
   Genes: mct:MCR_0092

4. 3-Hydroxyadipyl-Coa Dehydrogenase (rxn37809_c), EC 1.1.1.157, 1.1.1.35
   NAD + (3S)-3-Hydroxyadipyl-CoA <-> NADH + H+ + 3-Oxoadipyl-CoA  (cytosol)
   Genes: mct:MCR_0091

5. 2-phenylacetamide amidohydrolase (rxn32389_c), EC 3.5.1.4
   2-Phenylacetamide + H2O + H+ <-> NH3 + PACT  (cytosol)
   Genes: lagg:B0E33_10030 or vei:Veis_0353

6. Phenylacetate-Coa Ligase (rxn30045_c), EC 6.2.1.30
   ATP + CoA + PACT -> PPi + AMP + 2 H+ + Phenylacetyl-CoA  (cytosol)
   Genes: dba:Dbac_1405

7. Phenylacetyl-Coa:Oxygen Oxidoreductase (1,2-Epoxidizing) (rxn16679_c), EC 1.14.13.149
   Phenylacetyl-CoA + NADPH + O2 + H+ -> 2-(1,2-Epoxy-1,2-dihydrophenyl)acetyl-CoA + H2O + NADP  (cytosol)
   Genes: slau:SLA_0398

8. R09840 (rxn16681_c), EC 3.1.2.-
   H2O + Phenylacetyl-CoA -> 2-phenylacetate + CoA + H+  (cytosol)
   Genes: koc:AB185_21660

9. D-phenylalanine:(acceptor) oxidoreductase (deaminating) (rxn05991_c), EC 1.4.99.1
   D-Phenylalanine + H2O + A <-> NH3 + Phenylpyruvate + AH2  (cytosol)
   Genes: mct:MCR_0014

10. Phenylalanine Transaminase (rxn38254_c), EC 2.6.1.1, 2.6.1.5, 2.6.1.57
   Phenylpyruvate + L-Glutamate <-> 2-Oxoglutarate + L-Phenylalanine  (cytosol)
   Genes: mct:MCR_1745 or mct:MCR_1818

11. Phenylpyruvate Dioxygenase (rxn38314_c), EC 1.13.11.27
   O2 + Phenylpyruvate -> 2-Hydroxyphenylacetate + CO2  (cytosol)
   Genes: mct:MCR_1012